Arginine and proline metabolism in Bacillus subtilis subsp. subtilis str. 168
Subsystem of ah2.chip9.200301_constrained (YahyaFarooqi/AntiGEM), a genome-scale metabolic model of Bacillus subtilis subsp. subtilis str. 168. It holds 10 reactions and 15 genes.
The model file names no subsystems; reactions are grouped by the subsystem or pathway that their identifiers have in BiGG, VMH, KEGG or MetaCyc, so a group may be only a fragment of its pathway.

- N-Acetyl-L-glutamate + ATP → N-Acetyl-L-glutamyl 5-phosphate + ADP in the cytosol. Acetylglutamate kinase (EC 2.7.2.8), encoded by argB.
- N-Acetyl-L-glutamyl 5-phosphate + H+ + Nicotinamide adenine dinucleotide phosphate - reduced → N-Acetyl-L-glutamate 5-semialdehyde + Nicotinamide adenine dinucleotide phosphate + Phosphate in the cytosol. N-acetyl-g-glutamyl-phosphate reductase (EC 1.2.1.38), encoded by argC.
- N-Acetyl-L-glutamate 5-semialdehyde + L-Glutamate → N2-Acetyl-L-ornithine + 2-Oxoglutarate in the cytosol. Acetylornithine transaminase (EC 2.6.1.11), encoded by argD.
- L-Aspartate + ATP + L-Citrulline → AMP + N(omega)-(L-Arginino)succinate + H+ + Diphosphate in the cytosol. Argininosuccinate synthase (EC 6.3.4.5), encoded by argG.
- N(omega)-(L-Arginino)succinate → L-Arginine + Fumarate in the cytosol. Argininosuccinate lyase (EC 4.3.2.1), encoded by argH.
- 2 ATP + L-Glutamine + H2O + Bicarbonate → 2 ADP + Carbamoyl phosphate + L-Glutamate + 2 H+ + Phosphate in the cytosol. Carbamoyl-phosphate synthase (glutamine-hydrolysing) (EC 6.3.5.5), encoded by (carA and carB) or (pyrAA and pyrAB).
- ATP + L-Glutamate → ADP + L-Glutamate 5-phosphate in the cytosol. Glutamate 5-kinase (EC 2.7.2.11), encoded by proB or proJ.
- L-Glutamate 5-phosphate + H+ + Nicotinamide adenine dinucleotide phosphate - reduced → L-Glutamate 5-semialdehyde + Nicotinamide adenine dinucleotide phosphate + Phosphate in the cytosol. Glutamate-5-semialdehyde dehydrogenase (EC 1.2.1.41), encoded by proA.
- L-Glutamate 5-semialdehyde → 1-Pyrroline-5-carboxylate + H2O + H+ in the cytosol. L-glutamate 5-semialdehyde dehydratase (spontaneous), no gene assigned.
- 1-Pyrroline-5-carboxylate + 2 H+ + Nicotinamide adenine dinucleotide phosphate - reduced → Nicotinamide adenine dinucleotide phosphate + L-Proline in the cytosol. Pyrroline-5-carboxylate reductase (EC 1.5.1.2), encoded by proCC or proH or proI.